One subsystem of lane122s000536_megahit (franciscozorrilla/soil_auxo), a genome-scale metabolic model of an organism or community that the file does not name: 32 reactions and 10 genes.
The model file names no subsystems; reactions are grouped by the subsystem or pathway that their identifiers have in BiGG, VMH, KEGG or MetaCyc, so a group may be only a fragment of its pathway.

- 2,5-diketo-D-gluconate [extracellular space] <-> 2,5-diketo-D-gluconate [periplasm]. 2 5 diketo D gluconate transport via diffusion  extracellular to periplasm, no gene assigned.
- 2-Dehydro-D-gluconate [extracellular space] <-> 2-Dehydro-D-gluconate [periplasm]. Ketogluconate transport via diffusion  extracellular to periplasm, no gene assigned. MetaNetX MNXR94791.
- 3-Methylbutanoic acid [extracellular space] <-> 3-Methylbutanoic acid [periplasm]. 3-methylbutanoic acid transport via diffusion (extracellular to periplasm), encoded by k141_174_flag_0_multi_188_9932_len_331694_188. MetaNetX MNXR94918.
- 4-Hydroxybenzaldehyde [extracellular space] <-> 4-Hydroxybenzaldehyde [periplasm]. 4-hydroxybenzaldehyde transport via diffusion (extracellular to periplasm), encoded by k141_174_flag_0_multi_188_9932_len_331694_188. MetaNetX MNXR95006.
- 4-Hydroxybenzoate [extracellular space] <-> 4-Hydroxybenzoate [periplasm]. 4-Hydroxybenzoate transport (extracellular), encoded by k141_174_flag_0_multi_188_9932_len_331694_188. MetaNetX MNXR95013.
- Arsenate [extracellular space] <-> Arsenate [periplasm]. Arsenate transporter (extracellular to periplasm), encoded by k141_174_flag_0_multi_188_9932_len_331694_188. MetaNetX MNXR96076.
- Biliverdin cytosol [extracellular space] <-> Biliverdin cytosol [periplasm]. Biliverdin transport via diffusion  extracellular to periplasm, no gene assigned.
- Benzoate [extracellular space] <-> Benzoate [periplasm]. Benzoate transport via diffusion (extracellular to periplasm), encoded by k141_174_flag_0_multi_188_9932_len_331694_188. Rhea 32811, 32812; MetaNetX MNXR96370.
- L-Carnosine [extracellular space] <-> L-Carnosine [periplasm]. L Carnosine transport via diffusion  extracellular to periplasm, no gene assigned.
- Chloramphenicol [periplasm] + H+ [periplasm] -> Chloramphenicol [extracellular space] + H+ [cytosol]. Chloramphenicol transport via TolC system, encoded by k141_174_flag_0_multi_188_9932_len_331694_262 and k141_26_flag_0_multi_194_9884_len_200744_122 and k141_26_flag_0_multi_194_9884_len_200744_123. MetaNetX MNXR96809.
- Carbon monoxide [extracellular space] <-> Carbon monoxide [periplasm]. Co transport via diffusion (extracellular to periplasm), spontaneous (no gene). MetaNetX MNXR96863.
- Doxorubicin [periplasm] + H+ [periplasm] -> Doxorubicin [extracellular space] + H+ [cytosol]. Doxorubicin transport via TolC system, encoded by k141_174_flag_0_multi_188_9932_len_331694_262 and k141_26_flag_0_multi_194_9884_len_200744_122 and k141_26_flag_0_multi_194_9884_len_200744_123. MetaNetX MNXR97761.
- Fe(III)dicitrate [extracellular space] + H+ [periplasm] -> Fe(III)dicitrate [periplasm] + H+ [cytosol]. Ferric-dicitrate transport via ton system (extracellular), encoded by (k141_161_flag_1_multi_182_0000_len_291329_49 and k141_161_flag_1_multi_182_0000_len_291329_50) or (k141_161_flag_1_multi_182_0000_len_291329_50 and k141_169_flag_1_multi_188_0000_len_51121_28 and k141_174_flag_0_multi_188_9932_len_331694_167). MetaNetX MNXR99509.
- Fe-enterobactin [extracellular space] + H+ [periplasm] -> Fe-enterobactin [periplasm] + H+ [cytosol]. Fe-enterobactin transport via ton system (extracellular), encoded by (k141_161_flag_1_multi_182_0000_len_291329_49 and k141_161_flag_1_multi_182_0000_len_291329_50) or (k141_161_flag_1_multi_182_0000_len_291329_50 and k141_169_flag_1_multi_188_0000_len_51121_28). MetaNetX MNXR99549.
- Fusidic acid [periplasm] + H+ [periplasm] -> Fusidic acid [extracellular space] + H+ [cytosol]. Fusidic acid transport via TolC system, encoded by k141_174_flag_0_multi_188_9932_len_331694_262 and k141_26_flag_0_multi_194_9884_len_200744_122 and k141_26_flag_0_multi_194_9884_len_200744_123. MetaNetX MNXR99718.
- Glycylphenylalanine [extracellular space] <-> Glycylphenylalanine [periplasm]. L GlyPhe transport via diffusion  extracellular to periplasm, no gene assigned.
- Guanine [extracellular space] <-> Guanine [periplasm]. Guanine transport via diffusion (extracellular to periplasm), encoded by k141_174_flag_0_multi_188_9932_len_331694_188. MetaNetX MNXR100465.
- 4-Hydroxyphenylacetate [extracellular space] <-> 4-Hydroxyphenylacetate [periplasm]. 4-hydroxyphenylacetate transport via diffusion (extracellular to periplasm), no gene assigned. MetaNetX MNXR95054.
- L-Cysteate [extracellular space] <-> L-Cysteate [periplasm]. L-cysteate transport via ABC system  (extracellular to periplasm), encoded by k141_174_flag_0_multi_188_9932_len_331694_188. MetaNetX MNXR101035.
- Maltohexaose [extracellular space] -> Maltohexaose [periplasm]. Maltohexaose transport via diffusion (extracellular to periplasm) irreversible, no gene assigned. MetaNetX MNXR101354.
- Maltotriose [extracellular space] -> Maltotriose [periplasm]. Maltotriose transport via diffusion (extracellular to periplasm) irreversible, no gene assigned. MetaNetX MNXR101359.
- Maltose [extracellular space] -> Maltose [periplasm]. MaltoseMaltotriose transport via diffusion (extracellular to periplasm) irreversible, no gene assigned. Rhea 33171, 33172; MetaNetX MNXR101364.
- 5-Methylcytosine [extracellular space] <-> 5-Methylcytosine [periplasm]. Cytosine transport in via diffusion, no gene assigned.
- Oxalate [extracellular space] <-> Oxalate [periplasm]. Oxalate:Formate antiporter (extracellular to periplasm), encoded by k141_174_flag_0_multi_188_9932_len_331694_188. MetaNetX MNXR102238.
- 1-Propanol [extracellular space] <-> 1-Propanol [periplasm]. Propanol transport via diffusion (extracellular to periplasm), encoded by k141_174_flag_0_multi_188_9932_len_331694_188. MetaNetX MNXR103125.
- Pentanoate [extracellular space] <-> Pentanoate [periplasm]. Pentanoate transport via diffusion (extracellular to periplasm), encoded by k141_174_flag_0_multi_188_9932_len_331694_188. MetaNetX MNXR103320.
- 3 hydroxy cis myristol 7 en [periplasm] <-> 3 hydroxy cis myristol 7 en [extracellular space]. R 3 Hydroxy acid transport diffusion C141  extracellularperiplasm, no gene assigned.
- H+ [periplasm] + Salmochelin-S4-Fe-III [extracellular space] -> H+ [cytosol] + Salmochelin-S4-Fe-III [periplasm]. Salmochelin S4 Fe III transport via ton system extracellular, encoded by (k141_161_flag_1_multi_182_0000_len_291329_49 and k141_161_flag_1_multi_182_0000_len_291329_50) or (k141_161_flag_1_multi_182_0000_len_291329_50 and k141_169_flag_1_multi_188_0000_len_51121_28) or (k141_103_flag_0_multi_195_9420_len_80831_53 and k141_161_flag_1_multi_182_0000_len_291329_49 and k141_161_flag_1_multi_182_0000_len_291329_50) or (k141_161_flag_1_multi_182_0000_len_291329_49 and k141_161_flag_1_multi_182_0000_len_291329_50 and k141_170_flag_0_multi_189_9909_len_497546_229). MetaNetX MNXR104258.
- Toluene [extracellular space] <-> Toluene [periplasm]. Toluene  outer membrane porin transport, encoded by k141_174_flag_0_multi_188_9932_len_331694_188. MetaNetX MNXR104917.
- H+ [periplasm] + Tetracycline [periplasm] -> H+ [cytosol] + Tetracycline [extracellular space]. Tetracycline transport via TolC system, encoded by k141_174_flag_0_multi_188_9932_len_331694_262 and k141_26_flag_0_multi_194_9884_len_200744_122 and k141_26_flag_0_multi_194_9884_len_200744_123. MetaNetX MNXR104977.
- Novobiocin [extracellular space] <-> Novobiocin [periplasm]. Novobiocin transport via diffusion (extracellular to periplasm), spontaneous (no gene). Rhea 35175, 35176; MetaNetX MNXR102008.
- H+ [periplasm] + Novobiocin [periplasm] -> H+ [cytosol] + Novobiocin [extracellular space]. Novobiocin transport via TolC system, encoded by k141_174_flag_0_multi_188_9932_len_331694_262 and k141_26_flag_0_multi_194_9884_len_200744_122 and k141_26_flag_0_multi_194_9884_len_200744_123. MetaNetX MNXR102009.

Genes: k141_174_flag_0_multi_188_9932_len_331694_188, k141_174_flag_0_multi_188_9932_len_331694_262, k141_26_flag_0_multi_194_9884_len_200744_122, k141_26_flag_0_multi_194_9884_len_200744_123, k141_161_flag_1_multi_182_0000_len_291329_49, k141_161_flag_1_multi_182_0000_len_291329_50, k141_169_flag_1_multi_188_0000_len_51121_28, k141_174_flag_0_multi_188_9932_len_331694_167, k141_103_flag_0_multi_195_9420_len_80831_53, k141_170_flag_0_multi_189_9909_len_497546_229

Subsystem: Transport, Outer Membrane